# Cardiolipin Biosynthesis CL(8:0/8:0/a-15:0/i-18:0) (SMP0288674, PW290555)

Organism: Homo sapiens
Category: Metabolite Pathway / Metabolic

## Reactions among these elements
1. Dihydroxyacetone phosphate + NADH => Glycerol 3-phosphate + NAD; catalyst: Glycerol-3-phosphate dehydrogenase [NAD(+)], cytoplasmic (GPD1)
2. Octanoyl-CoA + Glycerol 3-phosphate => Coenzyme A + LysoPA(8:0/0:0); catalyst: Glycerol-3-phosphate acyltransferase (GPAM)
3. LysoPA(8:0/0:0) + Octanoyl-CoA => Coenzyme A + PA(8:0/8:0); catalyst: 1-Acyl-sn-glycerol-3-phosphate acyltransferase epsilon

## Proteins
Glycerol-3-phosphate dehydrogenase [NAD(+)], cytoplasmic (GPD1, P21695); 1-Acyl-sn-glycerol-3-phosphate acyltransferase epsilon (AGPAT5, Q9NUQ2); Phosphatidate cytidylyltransferase 2 (CDS2, O95674); CDP-diacylglycerol--glycerol-3-phosphate 3-phosphatidyltransferase, mitochondrial (PGS1, Q32NB8); Phosphatidylglycerophosphatase and protein-tyrosine phosphatase 1 (PTPMT1, Q8WUK0); Cardiolipin synthase (CRLS1, Q9UJA2); Glycerol-3-phosphate acyltransferase

## Genes in the diagram
GPAM

## Metabolites
CDP-DG(a-15:0/i-18:0); Coenzyme A; Cytidine monophosphate; Cytidine triphosphate; Dihydroxyacetone phosphate; Glycerol 3-phosphate; Hydrogen Ion; LysoPA(8:0/0:0); NAD; NADH; Octanoyl-CoA; PA(8:0/8:0); PG(16:0/16:0); Phosphate; Pyrophosphate; Water

## Summary
Cardiolipin (CL) is an important component of the inner mitochondrial membrane where it constitutes about 20% of the total lipid composition. It is essential for the optimal function of numerous enzymes that are involved in mitochondrial energy metabolism (Wikipedia). Cardiolipin biosynthesis occurs mainly in the mitochondria, but there also exists an alternative synthesis route for CDP-diacylglycerol that takes place in the endoplasmic reticulum. This second route may supplement this pathway. All membrane-localized enzymes are coloured dark green in the image. First, dihydroxyacetone phosphate (or glycerone phosphate) from glycolysis is used by the cytosolic enzyme glycerol-3-phosphate dehydrogenase [NAD(+)] to synthesize sn-glycerol 3-phosphate. Second, the mitochondrial outer membrane enzyme glycerol-3-phosphate acyltransferase esterifies an acyl-group to the sn-1 position of sn-glycerol 3-phosphate to form 1-acyl-sn-glycerol 3-phosphate (lysophosphatidic acid or LPA). Third, the enzyme 1-acyl-sn-glycerol-3-phosphate acyltransferase converts LPA into phosphatidic acid (PA or 1,2-diacyl-sn-glycerol 3-phosphate) by esterifying an acyl-group to the sn-2 position of the glycerol backbone. PA is then transferred to the inner mitochondrial membrane to continue cardiolipin synthesis. Fourth, magnesium-dependent phosphatidate cytidylyltransferase catalyzes the conversion of PA into CDP-diacylglycerol. Fifth, CDP-diacylglycerol--glycerol-3-phosphate 3-phosphatidyltransferase synthesizes phosphatidylglycerophosphate (PGP). Sixth, phosphatidylglycerophosphatase and protein-tyrosine phosphatase dephosphorylates PGP to form phosphatidylglycerol (PG). Last, cardiolipin synthase catalyzes the synthesis of cardiolipin by transferring a phosphatidyl group from a second CDP-diacylglycerol to PG. It requires a divalent metal cation cofactor.

## References
PMID 16678169, PMID 21173190, PMID 22409430, PMID 16460752, PMID 24549054, PMID 7772607, PMID 14702039, PMID 17974005